Glutamate metabolism in Corynebacterium glutamicum ATCC 13032
Subsystem of iCW773_Jens_psilocybin (27410/group-assignment-2021-Group-13-Psilocybin-production-in-Corynebacterium-glutamicum), a genome-scale metabolic model of Corynebacterium glutamicum ATCC 13032. It holds 5 reactions and 6 genes.
The model file names no subsystems; reactions are grouped by the subsystem or pathway that their identifiers have in BiGG, VMH, KEGG or MetaCyc, so a group may be only a fragment of its pathway.

reaction | equation | compartment | EC | gene rule | PMID
glutamate dehydrogenase (NADP) | 2-Oxoglutarate + H+ + Nicotinamide adenine dinucleotide phosphate - reduced + Ammonium -> L_Glutamate + H2O + Nicotinamide adenine dinucleotide phosphate | cytosol | 1.4.1.13, 1.4.1.3, 1.4.1.4 | cg2280 | -
glutamine synthetase | ATP + L_Glutamate + Ammonium -> ADP + L_Glutamine + H+ + Phosphate | cytosol | 6.3.1.2 | cg2429 and cg2447 | -
glutaminase | L_Glutamine + H2O -> L_Glutamate + Ammonium | cytosol | 1.4.1.13, 1.4.7.1, 3.5.1.2 | cg2728 | -
Glutamate Decarboxylase | L_Glutamate + H+ -> 4-Aminobutanoate + CO2 | cytosol | 4.1.1.15 | - | -
glutamate synthase (NADPH) | 2-Oxoglutarate + L_Glutamine + H+ + Nicotinamide adenine dinucleotide phosphate - reduced -> 2 L_Glutamate + Nicotinamide adenine dinucleotide phosphate | cytosol | 1.4.1.13 | cg0229 and cg0230 | -